One subsystem of 2702.178 (emmamglass/bacterialvaginosis_interactions), a genome-scale metabolic model of Gardnerella vaginalis: 34 reactions and 37 genes.
The model file names no subsystems; reactions are grouped by the subsystem or pathway that their identifiers have in BiGG, VMH, KEGG or MetaCyc, so a group may be only a fragment of its pathway.
Gene identifiers with a prefix, such as gvh:HMPREF9231_0806, appear to be sequence matches in KEGG and can belong to other species.

reaction | equation | compartment | EC | gene rule | PMID
CARBPSYN-RXN | H2CO3 + H2O + 2 ATP + L-Glutamine → Phosphate + Carbamoylphosphate + 2 ADP + L-Glutamate + 2 H+ | cytosol | 6.3.5.5 | haxi:HAALTHF_04080n or gvh:HMPREF9231_0806 or gvh:HMPREF9231_0807 | -
ASPCARBTRANS-RXN | L-Aspartate + Carbamoylphosphate → Phosphate + H+ + N-Carbamoyl-L-aspartate | cytosol | 2.1.3.2 | gvg:HMPREF0421_20748 | -
Dihydroorotase | N-Carbamoyl-L-aspartate + H+ ⇌ H2O + S-Dihydroorotate | cytosol | 3.5.2.3 | gvg:HMPREF0421_20749 | -
(S)-Dihydroorotate:Nad+ Oxidoreductase | S-Dihydroorotate + NAD ⇌ Orotate + NADH + H+ | cytosol | 1.3.1.14, 1.3.3.2 | gvg:HMPREF0421_20752 | -
(S)-dihydroorotate:quinone oxidoreductase | Chinone + S-Dihydroorotate ⇌ Quinol + Orotate | cytosol | 1.3.5.2 | gvh:HMPREF9231_1161 | -
OPRT | PPi + H+ + Orotidylic acid ⇌ PRPP + Orotate | cytosol | 2.4.2.10 | bla:BLA_0674 or gvg:HMPREF0421_20753 | -
UMP diphosphorylase | Uracil + PRPP → PPi + H+ + UMP | cytosol | 2.4.2.9 | gvg:HMPREF0421_20089 | -
Rxnqt-4150 | H2O + UMP → Phosphate + Uridine | cytosol | 3.1.3.5 | bih:BIP78_1623 | -
Uridine:Phosphate Alpha-D-Ribosyltransferase | Uridine + Phosphate ⇌ Uracil + Ribose 1-phosphate | cytosol | 2.4.2.2, 2.4.2.3 | atm:ANT_25940 | -
deoxyuridine:orthophosphate 2-deoxy-D-ribosyltransferase | Deoxyuridine + Phosphate ⇌ Uracil + deoxyribose-1-phosphate | cytosol | 2.4.2.1, 2.4.2.23, 2.4.2.3 | atm:ANT_25940 | -
dTTP:uridine 5'-phosphotransferase | Uridine + TTP ⇌ H+ + UMP + dTDP | cytosol | 2.7.1.48 | - | -
Ump Kinase | ATP + H+ + UMP ⇌ ADP + UDP | cytosol | 2.7.4.14, 2.7.4.22, 2.7.4.4 | gvg:HMPREF0421_20809 or oek:FFI11_013145 | -
Thymidylate Kinase | ATP + H+ + dTMP ⇌ dTDP + ADP | cytosol | 2.7.4.12, 2.7.4.13, 2.7.4.9 | gvg:HMPREF0421_20269 | -
Dctp Deaminase | dCTP + H2O + H+ ⇌ dUTP + NH3 | cytosol | 3.5.4.13 | gvg:HMPREF0421_20194 | -
Dutp Pyrophosphatase | H2O + dUTP → dUMP + PPi + 2 H+ | cytosol | 3.6.1.19, 3.6.1.23 | cst:CLOST_0588 or gvg:HMPREF0421_20624 or gvh:HMPREF9231_1158 or hadh:FRZ61_49710 or htq:FRZ44_51300 | -
5'-Nucleotidase (Dump) | H2O + dUMP → Phosphate + Deoxyuridine | cytosol | 3.1.3.5 | bih:BIP78_1623 | -
ATP:dUMP phosphotransferase | ATP + H+ + dUMP ⇌ ADP + dUDP | cytosol | 2.7.4.4, 2.7.4.9 | gvg:HMPREF0421_20269 | -
2'-Deoxyuridine 5'-diphosphate:oxidized-thioredoxin | UDP + trdrd ⇌ dUDP + H2O + trdox | cytosol | 1.17.4.1 | gva:HMPREF0424_0176 or gvg:HMPREF0421_21332 or jpo:G7058_09485 or mev:Metev_0772 | -
Atp:Dudp Phosphotransferase | ATP + dUDP ⇌ ADP + dUTP | cytosol | 2.7.4.6 | - | -
Thioredoxin Reductase (Nadph) | trdox + NADPH + H+ ⇌ trdrd + NADP | cytosol | 1.6.4.5, 1.8.1.9 | tvo:TVG1183005 or nou:Natoc_1353 or gvg:HMPREF0421_20118 or tsm:ASU32_13775 or cmr:Cycma_1744 | -
2'-Deoxycytidine diphosphate:oxidized-thioredoxin 2'-oxidoreductase | CDP + trdrd ⇌ dCDP + H2O + trdox | cytosol | 1.17.4.1 | gva:HMPREF0424_0176 or gvg:HMPREF0421_21332 or jpo:G7058_09485 or mev:Metev_0772 | -
Cytidylate Kinase | ATP + H+ + dCMP ⇌ ADP + dCDP | cytosol | 2.7.4.14, 2.7.4.25 | oek:FFI11_013145 | -
5,10-Methylenetetrahydrofolate:dUMP C-methyltransferase | 5-10-Methylenetetrahydrofolate + dUMP → dTMP + Dihydrofolate | cytosol | 2.1.1.45 | gvg:HMPREF0421_20547 | -
5'-nucleotidase (dTMP) | dTMP + H2O → Thymidine + Phosphate | cytosol | 3.1.3.35, 3.1.3.5 | bih:BIP78_1623 | -
ODCase | Orotidylic acid + H+ → UMP + CO2 | cytosol | 4.1.1.23 | gvh:HMPREF9231_0814 or gvg:HMPREF0421_20759 | -
Cytidine-5'-Monophosphate Phosphoribohydrolase | CMP + H2O ⇌ Cytosine + alpha-D-Ribose 5-phosphate | cytosol | 3.2.2.10 | prag:EKN56_03970 | -
P1,P4-Bis(5'-Uridyl)-Tetraphosphate Uridylohydrolase | UppppU + H2O → UTP + H+ + UMP | cytosol | 3.6.1.17 | pas:Pars_2202 | -
CTP aminohydrolase | CTP + H2O + H+ ⇌ UTP + NH3 | cytosol | 3.5.4.13 | gvg:HMPREF0421_20194 | -
CTP synthase | H2O + ATP + L-Glutamine + UTP → ADP + Phosphate + L-Glutamate + CTP + 2 H+ | cytosol | 6.3.4.2 | gvg:HMPREF0421_21084 | -
Utp:Ammonia Ligase (Adp-Forming) | ATP + NH3 + UTP → ADP + Phosphate + CTP + 2 H+ | cytosol | 6.3.4.2 | gvg:HMPREF0421_21084 | -
5'-Nucleotidase (Dcmp) | dCMP + H2O → Deoxycytidine + Phosphate | cytosol | 3.1.3.-, 3.1.3.5 | bih:BIP78_1623 | -
Cytidine-5'-Monophosphate Phosphohydrolase | H2O + CMP → Cytidine + Phosphate | cytosol | 3.1.3.5, 3.1.3.91 | bih:BIP78_1623 | -
ATP:pseudouridine 5'-phosphotransferase | Pseudouridine + ATP ⇌ Pseudouridine 5'-phosphate + ADP + H+ | cytosol | 2.7.1.83 | gvg:HMPREF0421_21148 | -
Cytidylate Kinase | ATP + CMP + H+ ⇌ ADP + CDP | cytosol | 2.7.4.14, 2.7.4.25 | oek:FFI11_013145 | -

Genes: haxi:HAALTHF_04080n, gvh:HMPREF9231_0806, gvh:HMPREF9231_0807, tvo:TVG1183005, nou:Natoc_1353, gvg:HMPREF0421_20118, tsm:ASU32_13775, cmr:Cycma_1744, gvg:HMPREF0421_20194, atm:ANT_25940, gva:HMPREF0424_0176, gvg:HMPREF0421_21332, jpo:G7058_09485, mev:Metev_0772, gvh:HMPREF9231_0814, gvg:HMPREF0421_20759, cst:CLOST_0588, gvg:HMPREF0421_20624, gvh:HMPREF9231_1158, hadh:FRZ61_49710, htq:FRZ44_51300, prag:EKN56_03970, pas:Pars_2202, gvg:HMPREF0421_20752, gvh:HMPREF9231_1161, gvg:HMPREF0421_20089, gvg:HMPREF0421_21084, bih:BIP78_1623, gvg:HMPREF0421_20809, oek:FFI11_013145, gvg:HMPREF0421_21148, gvg:HMPREF0421_20269, bla:BLA_0674, gvg:HMPREF0421_20753, gvg:HMPREF0421_20749, gvg:HMPREF0421_20547, gvg:HMPREF0421_20748

Subsystem: Pyrimidine metabolism